# Microbial metabolism in diverse environments - Roseobacter denitrificans (part 2 of 2)
KEGG pathway rde01120
Organism: Roseobacter denitrificans (Prokaryotes > Bacteria > Alphaproteobacteria > Roseobacter)
Genes are placed on KEGG's reference pathway by orthology. The organism may not use every step.

[Further reactions]
* Thiosulfate <=> Sulfate. Thiosulfate + 5 H2O + 8 Ferricytochrome c <=> 2 Sulfate + 8 Ferrocytochrome c + 10 H+ (R10151). Catalysed by L-cysteine S-thiosulfotransferase: soxA (RD1_1514); L-cysteine S-thiosulfotransferase: soxX (RD1_1511); S-sulfosulfanyl-L-cysteine sulfohydrolase: soxB (RD1_1515); sulfane dehydrogenase subunit SoxC: soxC (RD1_1516); sulfur-oxidizing protein SoxY: RD1_0884, RD1_0894, soxY (RD1_1512); sulfur-oxidizing protein SoxZ: soxZ (RD1_1513); S-disulfanyl-L-cysteine oxidoreductase SoxD: soxD (RD1_1517).
* Hydrogen sulfide <=> Sulfur. Hydrogen sulfide + 2 Ferricytochrome c <=> Sulfur + 2 Ferrocytochrome c + 2 H+ (R09499, EC 1.8.2.3). Catalysed by sulfide dehydrogenase [flavocytochrome c] flavoprotein chain: soxF (RD1_1519).
* (Z)-But-2-ene-1,2,3-tricarboxylate <=> (2S,3R)-3-Hydroxybutane-1,2,3-tricarboxylate. (2S,3R)-3-Hydroxybutane-1,2,3-tricarboxylate <=> (Z)-But-2-ene-1,2,3-tricarboxylate + H2O (R04425, EC 4.2.1.99). Catalysed by aconitate hydratase A / 2-methylisocitrate dehydratase: acnA.
* Acetaldehyde <=> Acetate. Acetaldehyde + NAD+ + H2O <=> Acetate + NADH + H+ (R00710, EC 1.2.1.3). Catalysed by aldehyde dehydrogenase (NAD+): ald (RD1_0633), ald (RD1_0660).
* Glycolate <=> Glyoxylate. Glycolate + NADP+ <=> Glyoxylate + NADPH + H+ (R00465, EC 1.1.1.79). Catalysed by glyoxylate/hydroxypyruvate reductase: RD1_1204.
* Glycolate <=> Glyoxylate. Glycolate + Oxygen <=> Glyoxylate + Hydrogen peroxide (R00475, EC 1.1.3.15). Catalysed by glycolate dehydrogenase FAD-linked subunit: glcD (RD1_0625); glycolate dehydrogenase FAD-binding subunit: glcE (RD1_0626); glycolate dehydrogenase iron-sulfur subunit: glcF (RD1_0627).
* Glycolate <=> Glyoxylate. Glycolate + Acceptor <=> Glyoxylate + Reduced acceptor (R00476, EC 1.1.99.14). Catalysed by glycolate dehydrogenase FAD-linked subunit: glcD; glycolate dehydrogenase FAD-binding subunit: glcE; glycolate dehydrogenase iron-sulfur subunit: glcF.
* Glycolate <=> Glyoxylate. Glycolate + NAD+ <=> Glyoxylate + NADH + H+ (R00717, EC 1.1.1.26). Catalysed by glyoxylate reductase: gyaR.
* Fumarate + Acetoacetate <=> 4-Fumarylacetoacetate. Acetoacetate + Fumarate <=> 4-Fumarylacetoacetate + H2O (R01364, EC 3.7.1.2). Catalysed by fumarylacetoacetase: fahA (RD1_3653).
* (S)-Malate <=> Glyoxylate. (S)-Malate + CoA <=> Acetyl-CoA + H2O + Glyoxylate (R00472, EC 2.3.3.9). Catalysed by malate synthase: glcB (RD1_3325).
* Pyruvate <=> Phosphoenolpyruvate. ATP + Pyruvate <=> ADP + Phosphoenolpyruvate (R00200, EC 2.7.1.40). Catalysed by pyruvate kinase: pyk (RD1_1007).
* Pyruvate <=> Acetyl-CoA. Pyruvate + CoA + NAD+ <=> Acetyl-CoA + CO2 + NADH + H+ (R00209, EC 1.2.1.104). Catalysed by pyruvate dehydrogenase E1 component subunit alpha: pdhA (RD1_3011); pyruvate dehydrogenase E1 component subunit beta: pdhB (RD1_3013); dihydrolipoyl dehydrogenase: lpdA (RD1_1603), lpdA (RD1_2995), RD1_3670; pyruvate dehydrogenase E2 component (dihydrolipoyllysine-residue acetyltransferase): pdhC (RD1_3014).
* Pyruvate + Succinate semialdehyde <=> 2,4-Dihydroxyhept-2-enedioate. Succinate semialdehyde + Pyruvate <=> 2,4-Dihydroxyhept-2-enedioate (R01647, EC 4.1.2.52). Catalysed by 4-hydroxy-2-oxoheptanedioate aldolase: bphF (RD1_0304).
* Succinate semialdehyde <=> Succinate. Succinate semialdehyde + NAD+ + H2O <=> Succinate + NADH + H+ (R00713, EC 1.2.1.16). Catalysed by succinate-semialdehyde dehydrogenase / glutarate-semialdehyde dehydrogenase: gabD.
* Succinate semialdehyde <=> Succinate. Succinate semialdehyde + NADP+ + H2O <=> Succinate + NADPH + H+ (R00714, EC 1.2.1.16, 1.2.1.79). Catalysed by succinate-semialdehyde dehydrogenase / glutarate-semialdehyde dehydrogenase: gabD.
* (S)-3-Hydroxybutanoyl-CoA <=> Acetoacetyl-CoA. (S)-3-Hydroxybutanoyl-CoA + NADP+ <=> Acetoacetyl-CoA + NADPH + H+ (R01976, EC 1.1.1.157). Catalysed by 3-hydroxybutyryl-CoA dehydrogenase: bhbD.
* Oxaloacetate + Glycine <=> Glyoxylate + L-Aspartate. Glycine + Oxaloacetate <=> Glyoxylate + L-Aspartate (R00373, EC 2.6.1.35). Catalysed by glycine---oxaloacetate transaminase: sgaA.
* L-Glutamate <=> L-Glutamine. 2 L-Glutamate + NADP+ <=> L-Glutamine + 2-Oxoglutarate + NADPH + H+ (R00114, EC 1.4.1.13). Catalysed by glutamate synthase (NADPH) large chain: gltB; glutamate synthase (NADPH) small chain: gltD.
* L-Glutamate <=> 2-Oxoglutarate. L-Glutamate + NAD+ + H2O <=> 2-Oxoglutarate + Ammonia + NADH + H+ (R00243, EC 1.4.1.3). Catalysed by glutamate dehydrogenase (NAD(P)+): gill.
* 2-Oxoglutarate <=> Succinyl-CoA. 2-Oxoglutarate + CoA + NAD+ <=> Succinyl-CoA + CO2 + NADH + H+ (R08549, EC 1.2.1.105). Catalysed by 2-oxoglutarate dehydrogenase E1 component: sucA (RD1_1609); dihydrolipoyl dehydrogenase: lpdA, RD1_3670; 2-oxoglutarate dehydrogenase E2 component (dihydrolipoamide succinyltransferase): sucB (RD1_1608).
* 4-Aminobutanoate <=> Succinate semialdehyde. 4-Aminobutanoate + 2-Oxoglutarate <=> Succinate semialdehyde + L-Glutamate (R01648, EC 2.6.1.19). Catalysed by 4-aminobutyrate aminotransferase / (S)-3-amino-2-methylpropionate transaminase / 5-aminovalerate transaminase: gabT.
* 4-Aminobutanoate <=> Succinate semialdehyde. 4-Aminobutanoate + Pyruvate <=> Succinate semialdehyde + L-Alanine (R10178, EC 2.6.1.96). Catalysed by 4-aminobutyrate---pyruvate transaminase: RD1_2337.
* L-Glutamate <=> L-Glutamyl-tRNA(Glu). tRNA(Glu) + L-Glutamate + ATP <=> L-Glutamyl-tRNA(Glu) + Diphosphate + AMP (R05578, EC 6.1.1.17). Catalysed by glutamyl-tRNA synthetase: gltX (RD1_1219), gltX (RD1_3218).
* 5-Aminolevulinate <=> Porphobilinogen. 2 5-Aminolevulinate <=> Porphobilinogen + 2 H2O (R00036, EC 4.2.1.24). Catalysed by porphobilinogen synthase: hemB (RD1_2749).
* Porphobilinogen <=> Hydroxymethylbilane. 4 Porphobilinogen + H2O <=> Hydroxymethylbilane + 4 Ammonia (R00084, EC 2.5.1.61). Catalysed by hydroxymethylbilane synthase: hemC (RD1_1283).
* Hydroxymethylbilane <=> Uroporphyrinogen III. Hydroxymethylbilane <=> Uroporphyrinogen III + H2O (R03165, EC 4.2.1.75). Catalysed by uroporphyrinogen-III synthase: hemD (RD1_0471).
* Uroporphyrinogen III <=> Precorrin 2. 2 S-Adenosyl-L-methionine + Uroporphyrinogen III <=> 2 S-Adenosyl-L-homocysteine + Precorrin 2 (R03194, EC 2.1.1.107). Catalysed by uroporphyrin-III C-methyltransferase / precorrin-2 dehydrogenase / sirohydrochlorin ferrochelatase: cysG (RD1_2964), cysG (RD1_4164); uroporphyrin-III C-methyltransferase: nirE (RD1_1566), cobA (RD1_3817).
* Precorrin 2 <=> Sirohydrochlorin. Precorrin 2 + NAD+ <=> Sirohydrochlorin + NADH + H+ (R03947, EC 1.3.1.76). Catalysed by uroporphyrin-III C-methyltransferase / precorrin-2 dehydrogenase / sirohydrochlorin ferrochelatase: cysG.
* 3-Phospho-D-glycerate <=> 3-Phosphonooxypyruvate. 3-Phospho-D-glycerate + NAD+ <=> 3-Phosphonooxypyruvate + NADH + H+ (R01513, EC 1.1.1.95). Catalysed by D-3-phosphoglycerate dehydrogenase / 2-oxoglutarate reductase: serA (RD1_0197), serA (RD1_3633).
* D-Ribose 5-phosphate <=> 5-Phospho-alpha-D-ribose 1-diphosphate. ATP + D-Ribose 5-phosphate <=> AMP + 5-Phospho-alpha-D-ribose 1-diphosphate (R01049, EC 2.7.6.1). Catalysed by ribose-phosphate pyrophosphokinase: RD1_3528.
* D-Lysine <=> 6-Amino-2-oxohexanoate. D-Lysine + 2-Oxo acid <=> 6-Amino-2-oxohexanoate + D-Amino acid (R02851, EC 2.6.1.21). Catalysed by D-alanine transaminase: dat (RD1_1004).
* L-Serine <=> O-Acetyl-L-serine. L-Serine + Acetyl-CoA <=> O-Acetyl-L-serine + CoA (R00586, EC 2.3.1.30). Catalysed by serine O-acetyltransferase: cysE (RD1_1129), cysE (RD1_3015).
* Hydrogen sulfide + O-Acetyl-L-serine <=> Acetate + L-Cysteine. O-Acetyl-L-serine + Hydrogen sulfide <=> L-Cysteine + Acetate (R00897, EC 2.5.1.47). Catalysed by cysteine synthase: cysB (RD1_2299), cysK (RD1_2941), RD1_3674.
* L-Serine <=> 5,10-Methylenetetrahydromethanopterin. L-Serine + 5,6,7,8-Tetrahydromethanopterin <=> 5,10-Methylenetetrahydromethanopterin + Glycine + H2O (R09099, EC 2.1.2.1). Catalysed by glycine hydroxymethyltransferase: glyA.
* 2-Phospho-D-glycerate <=> 3-Phospho-D-glycerate (R01518, EC 5.4.2.12). Catalysed by 2,3-bisphosphoglycerate-independent phosphoglycerate mutase: gpmI (RD1_0335).
* alpha-D-Glucose 6-phosphate <=> beta-D-Fructose 6-phosphate (R02740, EC 5.3.1.9). Catalysed by glucose-6-phosphate isomerase: pgi.
* Homogentisate <=> 4-Maleylacetoacetate. Homogentisate + Oxygen <=> 4-Maleylacetoacetate (R02519, EC 1.13.11.5). Catalysed by homogentisate 1,2-dioxygenase: hmgA (RD1_3651).
* 4-Maleylacetoacetate <=> 4-Fumarylacetoacetate (R03181, EC 5.2.1.2). Catalysed by maleylacetoacetate isomerase: maiA (RD1_3652).
* 3-Fumarylpyruvate <=> Fumarate + Pyruvate. 3-Fumarylpyruvate + H2O <=> Fumarate + Pyruvate (R01085, EC 3.7.1.20). Catalysed by fumarylpyruvate hydrolase: RD1_1348.
* 3,4-Dihydroxybenzoate <=> 3-Carboxy-cis,cis-muconate. 3,4-Dihydroxybenzoate + Oxygen <=> 3-Carboxy-cis,cis-muconate (R01631, EC 1.13.11.3). Catalysed by protocatechuate 3,4-dioxygenase, alpha subunit: pcaG (RD1_3775); protocatechuate 3,4-dioxygenase, beta subunit: pcaH (RD1_3774).
* Formate <=> CO2. Formate + NAD+ <=> H+ + CO2 + NADH (R00519, EC 1.17.1.9). Catalysed by formate dehydrogenase major subunit: fdhA (RD1_2897), fdhA (RD1_4234); formate dehydrogenase iron-sulfur subunit: fdhB (RD1_2896); formate dehydrogenase subunit gamma: fdhI (RD1_2895); formate dehydrogenase beta subunit: fdhB (RD1_4233).
* 4-Hydroxybenzoate <=> 3,4-Dihydroxybenzoate. 4-Hydroxybenzoate + Oxygen + NADPH + H+ <=> 3,4-Dihydroxybenzoate + NADP+ + H2O (R01298, EC 1.14.13.2). Catalysed by p-hydroxybenzoate 3-monooxygenase: pobA (RD1_2336).
* 6-Hydroxynicotinate <=> 6-Oxo-1,4,5,6-tetrahydronicotinate. 6-Hydroxynicotinate + Reduced ferredoxin <=> 6-Oxo-1,4,5,6-tetrahydronicotinate + Oxidized ferredoxin (R03164, EC 1.3.7.1). Catalysed by 6-hydroxynicotinate reductase: RD1_1534.
* 6-Oxo-1,4,5,6-tetrahydronicotinate <=> 2-Formylglutarate. 6-Oxo-1,4,5,6-tetrahydronicotinate + 2 H2O <=> 2-Formylglutarate + Ammonia (R07984, EC 3.5.2.18). Catalysed by enamidase: RD1_1529.
* S-(Hydroxymethyl)glutathione <=> S-Formylglutathione. S-(Hydroxymethyl)glutathione + NAD+ <=> S-Formylglutathione + NADH + H+ (R06983, EC 1.1.1.284). Catalysed by S-(hydroxymethyl)glutathione dehydrogenase / alcohol dehydrogenase: flhA (RD1_0887), flhA (RD1_3806).
* S-Formylglutathione <=> Formate. S-Formylglutathione + H2O <=> Formate + Glutathione (R00527, EC 3.1.2.12). Catalysed by S-formylglutathione hydrolase: fghA (RD1_0320), RD1_0888.
* Methylamine <=> N-Methyl-L-glutamate. Methylamine + L-Glutamate <=> Ammonia + N-Methyl-L-glutamate (R01586, EC 2.1.1.21). Catalysed by methylamine---glutamate N-methyltransferase subunit A: RD1_4253; methylamine---glutamate N-methyltransferase subunit B: RD1_4252; methylamine---glutamate N-methyltransferase subunit C: RD1_4251.
* N-Methyl-L-glutamate <=> Formaldehyde. N-Methyl-L-glutamate + Acceptor + H2O <=> L-Glutamate + Formaldehyde + Reduced acceptor (R00609, EC 1.5.99.5). Catalysed by methylglutamate dehydrogenase subunit A: soxB (RD1_0012), soxB (RD1_1788); methylglutamate dehydrogenase subunit B: soxD (RD1_0011), soxD (RD1_1789); methylglutamate dehydrogenase subunit C: soxA (RD1_0010), soxA (RD1_1790); methylglutamate dehydrogenase subunit D: soxG (RD1_0009), soxG (RD1_1791).
* Coenzyme F420 <=> Reduced coenzyme F420. Coenzyme F420 + Hydrogen <=> Reduced coenzyme F420 (R03025, EC 1.12.98.1). Catalysed by coenzyme F420 hydrogenase subunit beta: RD1_3988.
* L-Aspartate 4-semialdehyde <=> (2S,4S)-4-Hydroxy-2,3,4,5-tetrahydrodipicolinate. L-Aspartate 4-semialdehyde + Pyruvate <=> (2S,4S)-4-Hydroxy-2,3,4,5-tetrahydrodipicolinate + H2O (R10147, EC 4.3.3.7). Catalysed by 4-hydroxy-tetrahydrodipicolinate synthase: dapA (RD1_0744), dapA (RD1_0972).
* 5-Hydroxyectoine <=> (2S,3S)-2-Acetamido-3-hydroxy-4-aminobutyrate. 5-Hydroxyectoine + H2O <=> (2S,3S)-2-Acetamido-3-hydroxy-4-aminobutyrate (R13638, EC 3.5.4.44). Catalysed by ectoine hydrolase: RD1_3474.
* (2S,3S)-2-Acetamido-3-hydroxy-4-aminobutyrate <=> 4-Amino-L-allothreonine. (2S,3S)-2-Acetamido-3-hydroxy-4-aminobutyrate + H2O <=> 4-Amino-L-allothreonine + Acetate (R13639, EC 3.5.1.125). Catalysed by N2-acetyl-L-2,4-diaminobutanoate deacetylase: RD1_3475.
* 3-Hydroxypimeloyl-CoA <=> 3-Oxopimeloyl-CoA. 3-Hydroxypimeloyl-CoA + NAD+ <=> 3-Oxopimeloyl-CoA + NADH + H+ (R05305, EC 1.1.1.35). Catalysed by 3-hydroxyacyl-CoA dehydrogenase / enoyl-CoA hydratase / 3-hydroxybutyryl-CoA epimerase: fadJ.
* Dimethylamine <=> Methylamine. Dimethylamine + H2O + Electron-transferring flavoprotein <=> Methylamine + Formaldehyde + Reduced electron-transferring flavoprotein (R01588, EC 1.5.8.1). Catalysed by dimethylamine/trimethylamine dehydrogenase: tmd (RD1_4141).
* Trimethylamine <=> Dimethylamine. Trimethylamine + H2O + Electron-transferring flavoprotein <=> Dimethylamine + Formaldehyde + Reduced electron-transferring flavoprotein (R02511, EC 1.5.8.2). Catalysed by dimethylamine/trimethylamine dehydrogenase: tmd.
* Xanthine <=> Urate. Xanthine + NAD+ + H2O <=> Urate + NADH + H+ (R02103, EC 1.17.1.4). Catalysed by xanthine dehydrogenase small subunit: xdhA (RD1_4068); xanthine dehydrogenase large subunit: xdhB (RD1_4069).
* 5-Hydroxyisourate <=> 5-Hydroxy-2-oxo-4-ureido-2,5-dihydro-1H-imidazole-5-carboxylate. 5-Hydroxyisourate + H2O <=> 5-Hydroxy-2-oxo-4-ureido-2,5-dihydro-1H-imidazole-5-carboxylate (R06601, EC 3.5.2.17). Catalysed by 5-hydroxyisourate hydrolase: RD1_4150.
* (S)-Allantoin <=> Allantoate. (S)-Allantoin + H2O <=> Allantoate (R02425, EC 3.5.2.5). Catalysed by allantoinase: RD1_2431, RD1_4151.
* Urea <=> HCO3- + Ammonia. Urea + 2 H2O <=> HCO3- + 2 Ammonia (R13420, EC 3.5.1.5). Catalysed by urease subunit alpha: ureC (RD1_3800); urease subunit beta: ureB (RD1_3795); urease subunit gamma: ureA (RD1_3793).
* Ammonia <=> L-Glutamine. ATP + L-Glutamate + Ammonia <=> ADP + Orthophosphate + L-Glutamine (R00253, EC 6.3.1.2). Catalysed by glutamine synthetase: RD1_1497, RD1_1892, RD1_1894, ipuC (RD1_2173), glnA (RD1_2569), glnT (RD1_4250).
* (S)-Ureidoglycine <=> (S)-Ureidoglycolate. (S)-Ureidoglycine + H2O <=> (S)-Ureidoglycolate + Ammonia (R05554, EC 3.5.3.26). Catalysed by (S)-ureidoglycine aminohydrolase: RD1_1128.
* (S)-Allantoin <=> (R)(-)-Allantoin (R03925, EC 5.1.99.3). Catalysed by allantoin racemase: hyuE (RD1_0861), hyuE (RD1_2405).
* Urate <=> 5-Hydroxyisourate. Urate + NADH + H+ + Oxygen <=> 5-Hydroxyisourate + NAD+ + H2O (R09514, EC 1.14.13.113). Catalysed by FAD-dependent urate hydroxylase: RD1_0284.
* Acrylamide <=> Acrylonitrile. Acrylamide <=> Acrylonitrile + H2O (R05379, EC 4.2.1.84). Catalysed by nitrile hydratase subunit alpha: nthA (RD1_1908); nitrile hydratase subunit beta: nthB (RD1_1909).
* 3'-Phosphoadenylyl sulfate <=> Adenylyl sulfate. 3'-Phosphoadenylyl sulfate + H2O <=> Adenylyl sulfate + Orthophosphate (R00508, EC 3.1.3.7). Catalysed by 3'(2'), 5'-bisphosphate nucleotidase: cysQ (RD1_0376).
* Sulfite <=> Sulfate. Sulfite + Quinone + H2O <=> Sulfate + Hydroquinone (R11487, EC 1.8.5.6). Catalysed by sulfite dehydrogenase (quinone) subunit SoeA: phsA (RD1_0975); sulfite dehydrogenase (quinone) subunit SoeB: RD1_0974; sulfite dehydrogenase (quinone) subunit SoeC: dmsC (RD1_0973).
* O-Succinyl-L-homoserine + Hydrogen sulfide <=> L-Homocysteine + Succinate (R01288, EC 2.5.1.-). Catalysed by O-succinylhomoserine sulfhydrylase: metZ (RD1_1939), mdeA (RD1_2640).
* Hydrogen sulfide <=> Polysulfide. n Hydrogen sulfide + n Quinone <=> Polysulfide + n Hydroquinone (R10152, EC 1.8.5.4). Catalysed by sulfide:quinone oxidoreductase: RD1_0784.
* Methanethiol <=> Hydrogen sulfide. Methanethiol + Oxygen + H2O <=> Hydrogen sulfide + Formaldehyde + Hydrogen peroxide (R01851, EC 1.8.3.4). Catalysed by methanethiol oxidase: sbp (RD1_2378).
* Methanethiol <=> Dimethyl sulfide. S-Adenosyl-L-methionine + Methanethiol <=> S-Adenosyl-L-homocysteine + Dimethyl sulfide (R11546, EC 2.1.1.334). Catalysed by methanethiol S-methyltransferase: RD1_0738.
* Thiosulfate <=> Sulfite. Thiosulfate + Cyanide ion <=> Sulfite + Thiocyanate (R01931, EC 2.8.1.1). Catalysed by thiosulfate/3-mercaptopyruvate sulfurtransferase: mst (RD1_0934).
* D-Glucose 1-phosphate <=> UDP-glucose. UTP + D-Glucose 1-phosphate <=> Diphosphate + UDP-glucose (R00289, EC 2.7.7.9). Catalysed by UTP--glucose-1-phosphate uridylyltransferase: gtaB (RD1_0374).
* UDP-glucose <=> UDP-glucuronate. UDP-glucose + H2O + 2 NAD+ <=> UDP-glucuronate + 2 NADH + 2 H+ (R00286, EC 1.1.1.22). Catalysed by UDPglucose 6-dehydrogenase: ugd (RD1_B0057).
* O-Phospho-L-serine <=> L-Serine. O-Phospho-L-serine + H2O <=> L-Serine + Orthophosphate (R00582, EC 3.1.3.3). Catalysed by phosphoserine phosphatase: serB (RD1_0195).
* (R)-Lactate <=> Pyruvate. (R)-Lactate + NAD+ <=> Pyruvate + NADH + H+ (R00704, EC 1.1.1.28). Catalysed by D-lactate dehydrogenase (quinone): dld (RD1_0074).
* Ethanol <=> Acetaldehyde. Ethanol + NAD+ <=> Acetaldehyde + NADH + H+ (R00754, EC 1.1.1.1). Catalysed by S-(hydroxymethyl)glutathione dehydrogenase / alcohol dehydrogenase: flhA.
* D-Fructose 1-phosphate <=> Glycerone phosphate. D-Fructose 1-phosphate <=> Glycerone phosphate + D-Glyceraldehyde (R02568, EC 4.1.2.13). Catalysed by fructose-bisphosphate aldolase, class I: fda; fructose-bisphosphate aldolase, class II: fba.
* alpha-D-Glucose <=> beta-D-Glucose (R01602, EC 5.1.3.3). Catalysed by aldose 1-epimerase: galM (RD1_3109).
* D-Glucono-1,5-lactone <=> D-Gluconic acid. D-Glucono-1,5-lactone + H2O <=> D-Gluconic acid (R01519, EC 3.1.1.17). Catalysed by gluconolactonase: gnl (RD1_0868), gnl (RD1_3716).
* beta-D-Glucose <=> beta-D-Glucose 6-phosphate. ATP + beta-D-Glucose <=> ADP + beta-D-Glucose 6-phosphate (R01600, EC 2.7.1.2). Catalysed by glucokinase: glk (RD1_3776).
* alpha-D-Glucose <=> alpha-D-Glucose 6-phosphate. ATP + alpha-D-Glucose <=> ADP + alpha-D-Glucose 6-phosphate (R01786, EC 2.7.1.2). Catalysed by glucokinase: glk.
* D-Glucose 1-phosphate <=> alpha-D-Glucose 6-phosphate (R00959, EC 5.4.2.2). Catalysed by phosphoglucomutase: pgm (RD1_2870).
* myo-Inositol <=> 2,4,6/3,5-Pentahydroxycyclohexanone. myo-Inositol + NAD+ <=> 2,4,6/3,5-Pentahydroxycyclohexanone + NADH + H+ (R01183, EC 1.1.1.18). Catalysed by myo-inositol 2-dehydrogenase / D-chiro-inositol 1-dehydrogenase: idhA (RD1_0217), RD1_2308.
* 2,4,6/3,5-Pentahydroxycyclohexanone <=> 3D-3,5/4-Trihydroxycyclohexane-1,2-dione. 2,4,6/3,5-Pentahydroxycyclohexanone <=> 3D-3,5/4-Trihydroxycyclohexane-1,2-dione + H2O (R02782, EC 4.2.1.44). Catalysed by inosose dehydratase: RD1_0223.
* 3D-3,5/4-Trihydroxycyclohexane-1,2-dione <=> 5-Deoxy-D-glucuronate. 3D-3,5/4-Trihydroxycyclohexane-1,2-dione + H2O <=> 5-Deoxy-D-glucuronate (R08603, EC 3.7.1.22). Catalysed by 3D-(3,5/4)-trihydroxycyclohexane-1,2-dione acylhydrolase (decyclizing): iolD (RD1_0221).
* 5-Deoxy-D-glucuronate <=> 2-Deoxy-5-keto-D-gluconic acid (R08503, EC 5.3.1.30). Catalysed by 5-deoxy-glucuronate isomerase: RD1_0219, iolB (RD1_0484).
* 2-Deoxy-5-keto-D-gluconic acid <=> 2-Deoxy-5-keto-D-gluconic acid 6-phosphate. 2-Deoxy-5-keto-D-gluconic acid + ATP <=> 2-Deoxy-5-keto-D-gluconic acid 6-phosphate + ADP (R05661, EC 2.7.1.92). Catalysed by 5-dehydro-2-deoxygluconokinase: RD1_0220.
* D-Glucuronate <=> D-Fructuronate (R01482, EC 5.3.1.12). Catalysed by glucuronate isomerase: uxaC.
* Pyridoxamine <=> Pyridoxal. Pyridoxamine + H2O + Oxygen <=> Pyridoxal + Ammonia + Hydrogen peroxide (R01710, EC 1.4.3.5). Catalysed by pyridoxamine 5'-phosphate oxidase: pdxH (RD1_3198).
* Pyridoxine <=> Pyridoxal. Pyridoxine + Oxygen <=> Pyridoxal + Hydrogen peroxide (R01711, EC 1.4.3.5). Catalysed by pyridoxamine 5'-phosphate oxidase: pdxH.
* O-Phospho-L-homoserine <=> L-Threonine. O-Phospho-L-homoserine + H2O <=> L-Threonine + Orthophosphate (R01466, EC 4.2.3.1). Catalysed by threonine synthase: thrC (RD1_2141).
* L-Threonine <=> Glycine. L-Threonine <=> Glycine + Acetaldehyde (R00751, EC 4.1.2.48). Catalysed by threonine aldolase: ltaE (RD1_3525).
* L-Homoserine <=> L-Aspartate 4-semialdehyde. L-Homoserine + NAD+ <=> L-Aspartate 4-semialdehyde + NADH + H+ (R01773, EC 1.1.1.3). Catalysed by homoserine dehydrogenase: hom (RD1_2538).
* L-Homoserine <=> L-Aspartate 4-semialdehyde. L-Homoserine + NADP+ <=> L-Aspartate 4-semialdehyde + NADPH + H+ (R01775, EC 1.1.1.3). Catalysed by homoserine dehydrogenase: hom.
* L-Homoserine <=> O-Succinyl-L-homoserine. Succinyl-CoA + L-Homoserine <=> CoA + O-Succinyl-L-homoserine (R01777, EC 2.3.1.46). Catalysed by homoserine O-succinyltransferase/O-acetyltransferase: metA (RD1_2784).
* L-Rhamnose <=> L-Rhamnulose (R02437, EC 5.3.1.14). Catalysed by L-rhamnose isomerase / sugar isomerase: RD1_3084.
* 2-Dehydro-3-deoxy-L-rhamnonate <=> 2,4-Diketo-3-deoxy-L-fuconate. 2-Dehydro-3-deoxy-L-rhamnonate + NAD+ <=> 2,4-Diketo-3-deoxy-L-fuconate + NADH + H+ (R11339, EC 1.1.1.401). Catalysed by 2-dehydro-3-deoxy-L-rhamnonate dehydrogenase (NAD+): RD1_3872.
* D-Mannonate <=> D-Fructuronate. D-Mannonate + NAD+ <=> D-Fructuronate + NADH + H+ (R02454, EC 1.1.1.57). Catalysed by fructuronate reductase: uxuB (RD1_2933).
* Trimethylamine N-oxide <=> Dimethylamine. Trimethylamine N-oxide <=> Dimethylamine + Formaldehyde (R02512, EC 4.1.2.32). Catalysed by trimethylamine-oxide aldolase: RD1_3858.
* Trimethylamine N-oxide <=> Trimethylamine. Trimethylamine + 2 Ferricytochrome c + H2O <=> Trimethylamine N-oxide + 2 Ferrocytochrome c + 2 H+ (R02560, EC 1.7.2.3). Catalysed by trimethylamine-N-oxide reductase (cytochrome c): dmsA (RD1_3664).
* epsilon-Caprolactone <=> 6-Hydroxyhexanoic acid. epsilon-Caprolactone + H2O <=> 6-Hydroxyhexanoic acid (R03751, EC 3.1.1.17). Catalysed by gluconolactonase: gnl.
* N-Succinyl-LL-2,6-diaminoheptanedioate <=> LL-2,6-Diaminoheptanedioate. N-Succinyl-LL-2,6-diaminoheptanedioate + H2O <=> Succinate + LL-2,6-Diaminoheptanedioate (R02734, EC 3.5.1.18). Catalysed by succinyl-diaminopimelate desuccinylase: dapE (RD1_0090), dapE (RD1_0185).
* LL-2,6-Diaminoheptanedioate <=> meso-2,6-Diaminoheptanedioate (R02735, EC 5.1.1.7). Catalysed by diaminopimelate epimerase: dapF (RD1_0813).
* meso-2,6-Diaminoheptanedioate <=> L-Lysine. meso-2,6-Diaminoheptanedioate <=> L-Lysine + CO2 (R00451, EC 4.1.1.20). Catalysed by diaminopimelate decarboxylase: lysA (RD1_1595).
* L-Fuculose 1-phosphate <=> (S)-Lactaldehyde + Glycerone phosphate. L-Fuculose 1-phosphate <=> Glycerone phosphate + (S)-Lactaldehyde (R02262, EC 4.1.2.17). Catalysed by L-fuculose-phosphate aldolase: fucA (RD1_3632).
* 2-Carboxy-2,5-dihydro-5-oxofuran-2-acetate <=> 3-Carboxy-cis,cis-muconate (R03307, EC 5.5.1.2). Catalysed by 3-carboxy-cis,cis-muconate cycloisomerase: pcaB (RD1_3935).
* 2-Carboxy-2,5-dihydro-5-oxofuran-2-acetate <=> 2-Oxo-2,3-dihydrofuran-5-acetate. 2-Carboxy-2,5-dihydro-5-oxofuran-2-acetate <=> 2-Oxo-2,3-dihydrofuran-5-acetate + CO2 (R03470, EC 4.1.1.44). Catalysed by 4-carboxymuconolactone decarboxylase: RD1_3274, pcaC (RD1_3773).
* 3-Hydroxy-3-(4-methylpent-3-en-1-yl)glutaryl-CoA <=> 7-Methyl-3-oxo-6-octenoyl-CoA. 3-Hydroxy-3-(4-methylpent-3-en-1-yl)glutaryl-CoA <=> 7-Methyl-3-oxo-6-octenoyl-CoA + Acetate (R08090, EC 4.1.3.4). Catalysed by hydroxymethylglutaryl-CoA lyase: mvaB (RD1_3295).
* (2E)-5-Methylhexa-2,4-dienoyl-CoA <=> 3-Hydroxy-5-methylhex-4-enoyl-CoA. (2E)-5-Methylhexa-2,4-dienoyl-CoA + H2O <=> 3-Hydroxy-5-methylhex-4-enoyl-CoA (R08093, EC 4.2.1.17). Catalysed by 3-hydroxyacyl-CoA dehydrogenase / enoyl-CoA hydratase / 3-hydroxybutyryl-CoA epimerase: fadJ.
* 3-Hydroxy-5-methylhex-4-enoyl-CoA <=> 5-Methyl-3-oxo-4-hexenoyl-CoA. 3-Hydroxy-5-methylhex-4-enoyl-CoA + NAD+ <=> 5-Methyl-3-oxo-4-hexenoyl-CoA + NADH + H+ (R08094, EC 1.1.1.35). Catalysed by 3-hydroxyacyl-CoA dehydrogenase / enoyl-CoA hydratase / 3-hydroxybutyryl-CoA epimerase: fadJ.
* O-Phospho-L-serine <=> 3-Phosphonooxypyruvate. O-Phospho-L-serine + 2-Oxoglutarate <=> 3-Phosphonooxypyruvate + L-Glutamate (R04173, EC 2.6.1.52). Catalysed by phosphoserine aminotransferase: serC (RD1_0196).
* 2,3,4,5-Tetrahydrodipicolinate <=> (2S,4S)-4-Hydroxy-2,3,4,5-tetrahydrodipicolinate. 2,3,4,5-Tetrahydrodipicolinate + NAD+ + H2O <=> (2S,4S)-4-Hydroxy-2,3,4,5-tetrahydrodipicolinate + NADH + H+ (R04198, EC 1.17.1.8). Catalysed by 4-hydroxy-tetrahydrodipicolinate reductase: dapB (RD1_0650).
* 2,3,4,5-Tetrahydrodipicolinate <=> (2S,4S)-4-Hydroxy-2,3,4,5-tetrahydrodipicolinate. 2,3,4,5-Tetrahydrodipicolinate + NADP+ + H2O <=> (2S,4S)-4-Hydroxy-2,3,4,5-tetrahydrodipicolinate + NADPH + H+ (R04199, EC 1.17.1.8). Catalysed by 4-hydroxy-tetrahydrodipicolinate reductase: dapB.
* 2,3,4,5-Tetrahydrodipicolinate <=> N-Succinyl-2-L-amino-6-oxoheptanedioate. Succinyl-CoA + 2,3,4,5-Tetrahydrodipicolinate + H2O <=> CoA + N-Succinyl-2-L-amino-6-oxoheptanedioate (R04365, EC 2.3.1.117). Catalysed by 2,3,4,5-tetrahydropyridine-2,6-dicarboxylate N-succinyltransferase: dapD (RD1_0189).
* N-Succinyl-LL-2,6-diaminoheptanedioate <=> N-Succinyl-2-L-amino-6-oxoheptanedioate. N-Succinyl-LL-2,6-diaminoheptanedioate + 2-Oxoglutarate <=> N-Succinyl-2-L-amino-6-oxoheptanedioate + L-Glutamate (R04475, EC 2.6.1.17). Catalysed by acetylornithine/N-succinyldiaminopimelate aminotransferase: argD (RD1_1676).
* Chloroacetaldehyde <=> Chloroacetic acid. Chloroacetaldehyde + NAD+ + H2O <=> Chloroacetic acid + NADH + H+ (R05286, EC 1.2.1.3). Catalysed by aldehyde dehydrogenase (NAD+): ald.
* Chloroacetic acid <=> Glycolate. Chloroacetic acid + H2O <=> Glycolate + Hydrochloric acid (R05287, EC 3.8.1.2, 3.8.1.3). Catalysed by 2-haloacid dehalogenase: RD1_0322, deh (RD1_3929); haloacetate dehalogenase: dehH1 (RD1_2829).
* trans-3-Chloro-2-propene-1-ol <=> trans-3-Chloroallyl aldehyde. trans-3-Chloro-2-propene-1-ol + NAD+ <=> trans-3-Chloroallyl aldehyde + NADH + H+ (R05233, EC 1.1.1.1). Catalysed by S-(hydroxymethyl)glutathione dehydrogenase / alcohol dehydrogenase: flhA.
* trans-3-Chloroallyl aldehyde <=> trans-3-Chloroacrylic acid. trans-3-Chloroallyl aldehyde + H2O <=> trans-3-Chloroacrylic acid + 2 H+ (R05237, EC 1.2.1.3). Catalysed by aldehyde dehydrogenase (NAD+): ald.
* cis-3-Chloro-2-propene-1-ol <=> cis-3-Chloroallyl aldehyde. cis-3-Chloro-2-propene-1-ol + NAD+ <=> cis-3-Chloroallyl aldehyde + NADH + H+ (R05234, EC 1.1.1.1). Catalysed by S-(hydroxymethyl)glutathione dehydrogenase / alcohol dehydrogenase: flhA.
* cis-3-Chloroallyl aldehyde <=> cis-3-Chloroacrylic acid. cis-3-Chloroallyl aldehyde + H2O <=> cis-3-Chloroacrylic acid + 2 H+ (R05238, EC 1.2.1.3). Catalysed by aldehyde dehydrogenase (NAD+): ald.
* Phenylpropanoate <=> cis-3-(Carboxy-ethyl)-3,5-cyclo-hexadiene-1,2-diol. Phenylpropanoate + Oxygen + NADH + H+ <=> cis-3-(Carboxy-ethyl)-3,5-cyclo-hexadiene-1,2-diol + NAD+ (R06782, EC 1.14.12.19). Catalysed by 3-phenylpropionate/trans-cinnamate dioxygenase ferredoxin reductase component: RD1_0947.
* Lactoyl-CoA <=> (S)-Lactate. Lactoyl-CoA + Acetate <=> (S)-Lactate + Acetyl-CoA (R05508, EC 2.8.3.1). Catalysed by propionate CoA-transferase: pct (RD1_0510).
* D-Mannonate <=> 2-Dehydro-3-deoxy-D-gluconate. D-Mannonate <=> 2-Dehydro-3-deoxy-D-gluconate + H2O (R05606, EC 4.2.1.8). Catalysed by mannonate dehydratase: uxuA (RD1_0665).
* Trimethylamine N-oxide <=> Trimethylamine. Trimethylamine + NADPH + H+ + Oxygen <=> Trimethylamine N-oxide + NADP+ + H2O (R05623, EC 1.14.13.148). Catalysed by trimethylamine monooxygenase: RD1_0632.
* (R)-Limonene <=> Limonene-1,2-epoxide. (R)-Limonene + NADH + Oxygen + H+ <=> Limonene-1,2-epoxide + NAD+ + H2O (R06398, EC 1.14.13.107). Catalysed by limonene 1,2-monooxygenase: RD1_3871.
* 1-Hydroxymethylnaphthalene <=> 1-Naphthaldehyde. 1-Hydroxymethylnaphthalene + NAD+ <=> 1-Naphthaldehyde + NADH + H+ (R06917, EC 1.1.1.1). Catalysed by S-(hydroxymethyl)glutathione dehydrogenase / alcohol dehydrogenase: flhA.
* (2-Naphthyl)methanol <=> 2-Naphthaldehyde. (2-Naphthyl)methanol + NAD+ <=> 2-Naphthaldehyde + NADH + H+ (R06927, EC 1.1.1.1). Catalysed by S-(hydroxymethyl)glutathione dehydrogenase / alcohol dehydrogenase: flhA.
* Phenylacetonitrile <=> 2-Phenylacetamide. Phenylacetonitrile + H2O <=> 2-Phenylacetamide (R07854, EC 4.2.1.84). Catalysed by nitrile hydratase subunit alpha: nthA; nitrile hydratase subunit beta: nthB.
* Bromoxynil <=> 3,5-Dibromo-4-hydroxybenzamide. Bromoxynil + H2O <=> 3,5-Dibromo-4-hydroxybenzamide (R07780, EC 4.2.1.84). Catalysed by nitrile hydratase subunit alpha: nthA; nitrile hydratase subunit beta: nthB.
* Benzonitrile <=> Benzamide. Benzonitrile + H2O <=> Benzamide (R05596, EC 4.2.1.84). Catalysed by nitrile hydratase subunit alpha: nthA; nitrile hydratase subunit beta: nthB.
* L-Fucose <=> L-Fucono-1,5-lactone. L-Fucose + NAD+ <=> L-Fucono-1,5-lactone + NADH + H+ (R08926, EC 1.1.1.122). Catalysed by D-threo-aldose 1-dehydrogenase: RD1_0506, RD1_3762.
* L-Fucono-1,5-lactone <=> L-Fuconate. L-Fucono-1,5-lactone + H2O <=> L-Fuconate (R10689, EC 3.1.1.120). Catalysed by L-fucono-1,5-lactonase: RD1_3763.
* 2-Dehydro-3-deoxy-L-fuconate <=> 2,4-Diketo-3-deoxy-L-fuconate. 2-Dehydro-3-deoxy-L-fuconate + NAD+ <=> 2,4-Diketo-3-deoxy-L-fuconate + NADH + H+ (R10690, EC 1.1.1.434). Catalysed by 2-dehydro-3-deoxy-L-fuconate 4-dehydrogenase: RD1_0685.
* (S)-Limonene <=> (4S)-Limonene-1,2-epoxide. (S)-Limonene + NADH + H+ + Oxygen <=> (4S)-Limonene-1,2-epoxide + NAD+ + H2O (R09385, EC 1.14.13.107). Catalysed by limonene 1,2-monooxygenase: RD1_3871.
* (S)-Limonene <=> (4S)-Limonene-1,2-epoxide. (S)-Limonene + NADPH + Oxygen + H+ <=> (4S)-Limonene-1,2-epoxide + NADP+ + H2O (R09389, EC 1.14.13.107). Catalysed by limonene 1,2-monooxygenase: RD1_3871.
* (R)-Limonene <=> Limonene-1,2-epoxide. (R)-Limonene + NADPH + Oxygen + H+ <=> Limonene-1,2-epoxide + NADP+ + H2O (R09393, EC 1.14.13.107). Catalysed by limonene 1,2-monooxygenase: RD1_3871.
* D-erythro-3-Hydroxyaspartate <=> Glyoxylate + Glycine. D-erythro-3-Hydroxyaspartate <=> Glycine + Glyoxylate (R09718, EC 4.1.3.41). Catalysed by 3-hydroxy-D-aspartate aldolase: RD1_2890.
* 1D-chiro-Inositol <=> 1-Keto-D-chiro-inositol. 1D-chiro-Inositol + NAD+ <=> 1-Keto-D-chiro-inositol + NADH + H+ (R09951, EC 1.1.1.369). Catalysed by myo-inositol 2-dehydrogenase / D-chiro-inositol 1-dehydrogenase: idhA, RD1_2308.
* D-erythro-3-Hydroxyaspartate <=> Iminoaspartate. D-erythro-3-Hydroxyaspartate <=> Iminoaspartate + H2O (R13464, EC 4.2.1.184). Catalysed by (3S)-3-hydroxy-D-aspartate dehydratase: srr (RD1_2891).

[Other genes on the map]
* fucU (RD1_3738): fucose operon FucU protein, putative [K02431; EC 5.1.3.29]
* RD1_3888: conserved hypothetical protein [K02431; EC 5.1.3.29]
* fdx (RD1_1925): ferredoxin VI [K04755]
* kdgF (RD1_3995): pectin degradation protein [K26933; EC 4.2.99.25]
* RD1_2649: conserved hypothetical protein [K27848; EC 2.3.1.318]

[Modules complete in this genome]
* Pentose phosphate pathway, non-oxidative phase, fructose-6P => ribose-5P (M00007)
* Entner-Doudoroff pathway, glucose-6P => glyceraldehyde-3P + pyruvate (M00008)
* Ethylmalonyl pathway (M00373)
* Denitrification, nitrate => nitrogen (M00529)
* Assimilatory nitrate reduction, nitrate => ammonia (M00531)
* Sulfur oxidation, SOX system, thiosulfate => sulfate (M00595)
* Phosphate acetyltransferase-acetate kinase pathway, acetyl-CoA => acetate (M00579)
* CAM (Crassulacean acid metabolism), dark (M00168)
* CAM (Crassulacean acid metabolism), light (M00169)

[Related pathways]
* Glycolysis / Gluconeogenesis; Citrate cycle (TCA cycle); Pentose phosphate pathway; Fructose and mannose metabolism; Ascorbate and aldarate metabolism; Purine metabolism; Glycine, serine and threonine metabolism; Lysine biosynthesis; Lysine degradation; Tyrosine metabolism; Phenylalanine metabolism; Chlorocyclohexane and chlorobenzene degradation; Benzoate degradation; Phosphonate and phosphinate metabolism; Inositol phosphate metabolism; Pyruvate metabolism; Chloroalkane and chloroalkene degradation; Naphthalene degradation; Glyoxylate and dicarboxylate metabolism; Styrene degradation; Methane metabolism; Carbon fixation by Calvin cycle; Other carbon fixation pathways; Vitamin B6 metabolism; Nicotinate and nicotinamide metabolism; Limonene degradation; Pinene, camphor and geraniol degradation; Nitrogen metabolism; Sulfur metabolism; Caprolactam degradation
